AGORA2 Helicobacter pylori GAM239Bi: Lipopolysaccharide biosynthesis
Organism: Helicobacter pylori GAM239Bi
31 reactions and 21 genes.
Reactions are grouped by the subsystem they have in other AGORA2 strains.

1. 3-deoxy-D-manno-octulosonic-acid 8-phosphate synthease, reversible (KDOPSr), EC 2.5.1.55
   D-Arabinose 5-phosphate + H2O + Phosphoenolpyruvate <=> 3-Deoxy-D-manno-octulosonate 8-phosphate + phosphate  (cytoplasm)
   Genes: HMPREF1406_RS07415

2. 3-deoxy-manno-octulosonate-8-phosphatase (KDOPP), EC 3.1.3.45
   H2O + 3-Deoxy-D-manno-octulosonate 8-phosphate => 3-Deoxy-D-manno-2-octulosonate + phosphate  (cytoplasm)
   Genes: HMPREF1406_RS07530

3. 3-deoxy-manno-octulosonate cytidylyltransferase (KDOCT2), EC 2.7.7.38
   CTP + 3-Deoxy-D-manno-2-octulosonate => CMP-3-deoxy-D-manno-octulosonate + Diphosphate  (cytoplasm)
   Genes: WP_001942924.1 or HMPREF1406_RS04305 or WP_001924454.1 or HMPREF1406_RS05280

4. 3-deoxy-D-manno-octulosonic acid transferase (CDOSKT), EC 2.4.99.13
   CMP-3-deoxy-D-manno-octulosonate + KDO-lipid IV(A) <=> CMP + H+ + KDO(2)-lipid IV(A)  (cytoplasm)

5. Endotoxin Synthesis (lauroyl transferase) (EDTXS1), EC 2.3.1.-
   Dodecanoyl-ACP (n-C12:0ACP) + KDO(2)-lipid IV(A) => acyl carrier protein + KDO(2)-lipid IV(A) with laurate  (cytoplasm)
   Genes: HMPREF1406_RS04560 or WP_025454212.1

6. Endotoxin Synthesis (myristoyl transferase) (EDTXS2), EC 2.3.1.-
   KDO(2)-lipid IV(A) with laurate + Myristoyl-ACP (n-C14:0ACP) => acyl carrier protein + KDO(2)-lipid (A)  (cytoplasm)

7. heptosyltransferase I (LPS core synthesis) (HEPT1), EC 2.4.1.-
   ADP-L-glycero-D-manno-heptose + KDO(2)-lipid (A) => ADP + H+ + heptosyl-kdo2-lipidA  (cytoplasm)
   Genes: WP_001942963.1 or HMPREF1406_RS04555

8. heptosyltransferase II (LPS core synthesis) (HEPT2), EC 2.4.1.-
   ADP-L-glycero-D-manno-heptose + heptosyl-kdo2-lipidA => ADP + H+ + heptosyl-heptosyl-kdo2-lipidA  (cytoplasm)
   Genes: HMPREF1406_RS02925 or HMPREF1406_RS04190

9. LPS heptose kinase I (LPS core synthesis) (HEPK1), EC 2.7.1.166
   ATP + heptosyl-heptosyl-kdo2-lipidA => ADP + H+ + phospho-heptosyl-heptosyl-kdo2-lipidA  (cytoplasm)

10. heptosyltransferase III (LPS core synthesis) (HEPT3), EC 2.4.1.-
   ADP-L-glycero-D-manno-heptose + phospho-heptosyl-heptosyl-kdo2-lipidA => ADP + H+ + heptosyl-phospho-heptosyl-heptosyl-kdo2-lipidA  (cytoplasm)

11. LPS heptose kinase II (LPS core synthesis) (HEPK2), EC 2.7.1.167
   ATP + heptosyl-phospho-heptosyl-heptosyl-kdo2-lipidA => ADP + H+ + phospho-heptosyl-phospho-heptosyl-heptosyl-kdo2-lipidA  (cytoplasm)

12. 3-deoxy-D-manno-octulosonic acid transferase III (LPS core biosynthesis) (MOAT3C), EC 2.4.99.12
   CMP-3-deoxy-D-manno-octulosonate + phospho-heptosyl-phospho-heptosyl-heptosyl-kdo2-lipidA => CMP + H+ + kdo-phospho-heptosyl-phospho-heptosyl-heptosyl-kdo2-lipidA  (cytoplasm)

13. rhamnosyltransferase I (LPS core biosynthesis) (RHAT1), EC 2.4.1.-
   dTDP-L-rhamnose + kdo-phospho-heptosyl-phospho-heptosyl-heptosyl-kdo2-lipidA => dTDP + H+ + inner core oligosaccharide lipid A (E coli)  (cytoplasm)

14. glucosyltransferase I (LPS core synthesis) (GLCTR1), EC 2.4.1.-
   inner core oligosaccharide lipid A (E coli) + UDPglucose => glucosyl-inner core oligosaccharide lipid A + H+ + UDP  (cytoplasm)

15. galactosyltransferase I (LPS core synthesis) (GALT1), EC 2.4.1.-
   glucosyl-inner core oligosaccharide lipid A + UDPglucose => galactosyl-glucosyl-inner core oligosaccharide lipid A + H+ + UDP  (cytoplasm)

16. glucosyltransferase II (LPS core synthesis) (GLCTR2), EC 2.4.1.-
   galactosyl-glucosyl-inner core oligosaccharide lipid A + UDPglucose => glucosyl-galactosyl-glucosyl-inner core oligosaccharide lipid A + H+ + UDP  (cytoplasm)

17. glucosyltransferase III (LPS core synthesis) (GLCTR3), EC 2.4.1.-
   glucosyl-galactosyl-glucosyl-inner core oligosaccharide lipid A + UDPglucose => glucosyl-glucosyl-galactosyl-glucosyl-inner core oligosaccharide lipid A + H+ + UDP  (cytoplasm)

18. heptosyltransferase IV (LPS core synthesis) (HEPT4), EC 2.4.1.56
   ADP-L-glycero-D-manno-heptose + glucosyl-glucosyl-galactosyl-glucosyl-inner core oligosaccharide lipid A => ADP + core oligosaccharide lipid A + H+  (cytoplasm)

19. 3-deoxy-D-manno-octulosonic acid transferase (MOAT), EC 2.4.99.12
   CMP-3-deoxy-D-manno-octulosonate + 2,3,23-Tetrakis(beta-hydroxymyristoyl)-D-glucosaminyl-1,6-beta-D-glucosamine 1,4-bisphosphate => CMP + H+ + KDO-lipid IV(A)  (cytoplasm)

20. 3-Deoxy-D-manno-octulosonate synthase (KDOS), EC 4.1.2.23
   D-Arabinose + Pyruvate => 3-Deoxy-D-manno-2-octulosonate  (cytoplasm)

21. sedoheptulose 7-phosphate isomerase (reversible) (S7PIr), EC 5.3.1.-
   Sedoheptulose 7-phosphate <=> D-Glycero-D-manno-heptose 7-phosphate  (cytoplasm)

22. D-glycero-D-manno-heptose 7-phosphate kinase (GMHEPK), EC 2.7.1.167, 2.7.7.70
   ATP + D-Glycero-D-manno-heptose 7-phosphate => ADP + D-Glycero-D-manno-heptose 1,7-bisphosphate + H+  (cytoplasm)

23. D-glycero-D-manno-heptose 1,7-bisphosphate phosphatase (GMHEPPA), EC 3.1.3.82, 3.1.3.83
   D-Glycero-D-manno-heptose 1,7-bisphosphate + H2O => D-Glycero-D-manno-heptose 1-phosphate + phosphate  (cytoplasm)
   Genes: HMPREF1406_RS09100

24. D-glycero-D-manno-hepose 1-phosphate adenyltransferase (GMHEPAT), EC 2.7.1.167, 2.7.7.70
   ATP + D-Glycero-D-manno-heptose 1-phosphate + H+ => ADP-D-glycero-D-manno-heptose + Diphosphate  (cytoplasm)

25. ADP-D-glycero-D-manno-heptose epimerase (AGMHE), EC 5.1.3.20
   ADP-D-glycero-D-manno-heptose => ADP-L-glycero-D-manno-heptose  (cytoplasm)
   Genes: HMPREF1406_RS09095

26. dTDP-4-dehydrorhamnose reductase, reversible (TDPDRRr), EC 1.1.1.133
   dTDP-4-dehydro-6-deoxy-L-mannose(2-) + H+ + NADPH <=> dTDP-L-rhamnose + NADP+  (cytoplasm)

27. UDP-3-O-acetylglucosamine deacetylase (UHGADA), EC 3.5.1.108
   H2O + UDP-3-O-(3-hydroxytetradecanoyl)-N-acetylglucosamine => Acetate + UDP-3-O-(3-hydroxytetradecanoyl)-D-glucosamine  (cytoplasm)
   Genes: HMPREF1406_RS05665 or WP_001943149.1

28. UDP-3-O-(3-hydroxymyristoyl)glucosamine acyltransferase (U23GAAT), EC 2.3.1.191
   (R)-3-Hydroxytetradecanoyl-[acyl-carrier protein] + UDP-3-O-(3-hydroxytetradecanoyl)-D-glucosamine => acyl carrier protein + H+ + UDP-2,3-bis(3-hydroxytetradecanoyl)glucosamine  (cytoplasm)
   Genes: HMPREF1406_RS06460

29. Lipid A disaccaride synthase (LPADSS), EC 2.4.1.182
   2,3-Bis(3-hydroxytetradecanoyl)-beta-D-glucosaminyl 1-phosphate + UDP-2,3-bis(3-hydroxytetradecanoyl)glucosamine => H+ + Lipid A Disaccharide + UDP  (cytoplasm)
   Genes: WP_001943709.1 or HMPREF1406_RS09135

30. Tetraacyldisaccharide 4kinase (TDSK), EC 2.7.1.130
   ATP + Lipid A Disaccharide => ADP + H+ + 2,3,23-Tetrakis(beta-hydroxymyristoyl)-D-glucosaminyl-1,6-beta-D-glucosamine 1,4-bisphosphate  (cytoplasm)
   Genes: HMPREF1406_RS05985 or WP_001943204.1

31. UDP-sugar hydrolase (USHD), EC 3.6.1.45
   H2O + UDP-2,3-bis(3-hydroxytetradecanoyl)glucosamine => 2 H+ + 2,3-Bis(3-hydroxytetradecanoyl)-beta-D-glucosaminyl 1-phosphate + UMP  (cytoplasm)

Genes: HMPREF1406_RS09095, HMPREF1406_RS04560, WP_025454212.1, HMPREF1406_RS09100, WP_001942963.1, HMPREF1406_RS04555, HMPREF1406_RS02925, HMPREF1406_RS04190, WP_001942924.1, HMPREF1406_RS04305, WP_001924454.1, HMPREF1406_RS05280, HMPREF1406_RS07530, HMPREF1406_RS07415, WP_001943709.1, HMPREF1406_RS09135, HMPREF1406_RS05985, WP_001943204.1, HMPREF1406_RS06460, HMPREF1406_RS05665, WP_001943149.1